Cholesterol degradation in an organism or community that the file does not name
Subsystem of SRR9221948.asm1 (Gibbons-Lab/2021_microbiome_course_data), a genome-scale metabolic model of an organism or community that the file does not name. It holds 29 reactions and 1 gene.
The model file names no subsystems; reactions are grouped by the subsystem or pathway that their identifiers have in BiGG, VMH, KEGG or MetaCyc, so a group may be only a fragment of its pathway.

- Chsterol c + NAD+ → Cholest-4-en-3-one + H+ + NADH in the cytosol. MNXR19104, encoded by k141_51_93.
- Cholest-4-en-3-one + NADH + O2 → H+ + H2O + 26-Hydroxycholest-4-en-3-one + NAD+ in the cytosol. MNXR19061, no gene assigned.
- 26-Hydroxycholest-4-en-3-one + NAD+ → H+ + NADH + 26-Oxocholest-4-en-3-one in the cytosol. CYP2, no gene assigned.
- H+ + NADH + O2 + 26-Oxocholest-4-en-3-one → 26-Carboxycholest-4-en-3-one + H2O + NAD+ in the cytosol. CYP3, no gene assigned.
- ATP + 26-Carboxycholest-4-en-3-one + CoA + 3 H+ → ADP + CoA-cholest-4-en-3-one C8 side chain + Phosphate in the cytosol. MNXR86378, no gene assigned.
- CoA-cholest-4-en-3-one C8 side chain + FAD → CoA-24-ene-cholest-4-en-3-one C8 side chain + FADH2 in the cytosol. MNXR87732, no gene assigned.
- CoA-24-ene-cholest-4-en-3-one C8 side chain + H2O ⇌ CoA-24-hydroxy-cholest-4-en-3-one C8 side chain in the cytosol. ECHA191, no gene assigned.
- CoA-24-hydroxy-cholest-4-en-3-one C8 side chain + NAD+ → H+ + NADH + CoA-24-one-cholest-4-en-3-one C8 side chain in the cytosol. FADB2, no gene assigned.
- CoA + CoA-24-one-cholest-4-en-3-one C8 side chain → CoA-cholest-4-en-3-one C5 side chain + Propanoyl-CoA in the cytosol. MNXR76950, no gene assigned.
- CoA-cholest-4-en-3-one C5 side chain + FAD → CoA-22-ene-cholest-4-en-3-one C5 side chain + FADH2 in the cytosol. MNXR87732, no gene assigned.
- CoA-22-ene-cholest-4-en-3-one C5 side chain + H2O ⇌ CoA-22-hydroxy-cholest-4-en-3-one C5 side chain in the cytosol. ECHA192, no gene assigned.
- CoA-22-hydroxy-cholest-4-en-3-one C5 side chain + NAD+ → H+ + NADH + CoA-22-one-cholest-4-en-3-one C5 side chain in the cytosol. FADB3, no gene assigned.
- CoA + CoA-22-one-cholest-4-en-3-one C5 side chain → Acetyl-CoA + CoA-cholest-4-en-3-one C3 side chain in the cytosol. MNXR22325, no gene assigned.
- CoA-cholest-4-en-3-one C3 side chain + FAD + H+ → CoA-20-ene-cholest-4-en-3-one C5 side chain + FADH2 in the cytosol. MNXR87738, no gene assigned.
- CoA-20-ene-cholest-4-en-3-one C5 side chain + H2O ⇌ CoA-20-hydroxy-cholest-4-en-3-one C5 side chain in the cytosol. ECHA193, no gene assigned.
- CoA-20-hydroxy-cholest-4-en-3-one C5 side chain → Androst-4-ene-3,17-dione + 4 H+ + Propanoyl-CoA in the cytosol. MNXR76960, no gene assigned.
- Androst-4-ene-3,17-dione + NAD+ → Androsta-1,4-diene-3,17-dione + H+ + NADH in the cytosol. MNXR85993, no gene assigned.
- Androsta-1,4-diene-3,17-dione + H+ + NADH + O2 → 9alpha-Hydroxyandrosta-1,4-diene-3,17-dione + H2O + NAD+ in the cytosol. R09860, no gene assigned.
- 9alpha-Hydroxyandrosta-1,4-diene-3,17-dione → Secophenol in the cytosol. MNXR19078, no gene assigned.
- Secophenol + Reduced FMN + O2 → 3,4-Dihydroxy-9,10-secoandrosta-1,3,5(10)-triene-9,17-dione + FMN C17H19N4O9P + H2O in the cytosol. MNXR75761, no gene assigned.
- 3,4-Dihydroxy-9,10-secoandrosta-1,3,5(10)-triene-9,17-dione + O2 → 9,10-disecoandrosta-1(10),2-dien-4-oate in the cytosol. R04597, no gene assigned.
- 9,10-disecoandrosta-1(10),2-dien-4-oate + H2O → (2Z,4Z)-2-Hydroxyhexa-2,4-dienoic acid + 3-[(3aS,4S,7aS)-7a-Methyl-1,5-dioxo-octahydro-1H-inden-4-yl]propanoic acid in the cytosol. MNXR76953, no gene assigned.
- H2O + (2Z,4Z)-2-Hydroxyhexa-2,4-dienoic acid → 4-Hydroxy-2-oxohexanoic acid + H+ in the cytosol. R09960, no gene assigned.
- H+ + 3-[(3aS,4S,7aS)-7a-Methyl-1,5-dioxo-octahydro-1H-inden-4-yl]propanoic acid + NADH → 3-[(3aS,4S,7aS)-7a-Methyl-1-hydroxy-5-oxo-octahydro-1H-inden-4-yl]propanoic acid + NAD+ in the cytosol. HIPA, no gene assigned.
- 3-[(3aS,4S,7aS)-7a-Methyl-1-hydroxy-5-oxo-octahydro-1H-inden-4-yl]propanoic acid + ATP + CoA + 3 H+ → 5-hydroxy-3-[(3aS,4S,5R,7aS)-7a-methyl-1,5-dioxo-octahydro-1H-inden-4-yl]propanoyl-CoA + AMP + Diphosphate in the cytosol. IPDAB, no gene assigned.
- 5-hydroxy-3-[(3aS,4S,5R,7aS)-7a-methyl-1,5-dioxo-octahydro-1H-inden-4-yl]propanoyl-CoA + FAD → FADH2 + (2E)-3-[(3aS,4S,5R,7aS)-5-hydroxy-7a-methyl-1-oxo-octahydro-1H-inden-4-yl]prop-2-enoyl-CoA in the cytosol. MNXR87739, no gene assigned.
- H2O + (2E)-3-[(3aS,4S,5R,7aS)-5-hydroxy-7a-methyl-1-oxo-octahydro-1H-inden-4-yl]prop-2-enoyl-CoA → 3-[(3aS,4S,5R,7aS)-5-hydroxy-7a-methyl-1-oxo-octahydro-1H-inden-4-yl]-3-hydroxypropanoyl-CoA in the cytosol. MNXR84970, no gene assigned.
- 3-[(3aS,4S,5R,7aS)-5-hydroxy-7a-methyl-1-oxo-octahydro-1H-inden-4-yl]-3-hydroxypropanoyl-CoA + NAD+ → H+ + 3-[(3aS,4S,5R,7aS)-5-hydroxy-7a-methyl-1-oxo-octahydro-1H-inden-4-yl]-3-oxopropanoyl-CoA + NADH in the cytosol. MNXR22345, no gene assigned.
- H2O + 3-[(3aS,4S,5R,7aS)-5-hydroxy-7a-methyl-1-oxo-octahydro-1H-inden-4-yl]-3-oxopropanoyl-CoA → Acetyl-CoA + 3-[(3aS,4S,5R,7aS)-5-hydroxy-7a-methyl-1-oxo-octahydro-1H-indene-4-carboxylate in the cytosol. HIAA, no gene assigned.